1581050.0 (lanl/friendlyNets), a genome-scale metabolic model of Corynebacterium sp. HMSC04H06: subsystems with one or two reactions
The model file names no subsystems; reactions are grouped by the subsystem or pathway that their identifiers have in BiGG, VMH, KEGG or MetaCyc, so a group may be only a fragment of its pathway.

S-adenosyl-L-methionine cycle I
1. S-ribosylhomocysteine lyase (rxn05958_c0), EC 4.4.1.21
   S-Ribosylhomocysteine → Homocysteine + 4-5-dihydroxy-2-3-pentanedione  (cytosol)
   Genes: WP_070768895.1

(aminomethyl)phosphonate degradation
1. diphosphate phosphohydrolase (rxn00001_c0), EC 3.6.1.1
   H2O + PPi → 2 Phosphate + H+  (cytosol)
   Genes: WP_070768674.1

Taurine and hypotaurine metabolism
1. ATP:acetate phosphotransferase (rxn00225_c0), EC 2.7.2.1, 2.7.2.15
   ATP + Acetate ⇌ Acetylphosphate + ADP  (cytosol)
   Genes: WP_070768380.1
2. acetyl-CoA:phosphate acetyltransferase (rxn00173_c0), EC 2.3.1.8
   Phosphate + Acetyl-CoA ⇌ CoA + Acetylphosphate  (cytosol)
   Genes: WP_070768381.1

sporopollenin precursors biosynthesis
1. lauroyl-CoA hydrolase (rxn08440_c0), EC 3.1.2.2
   Lauroyl-CoA + H2O → CoA + H+ + ddca  (cytosol)
   Genes: WP_070768311.1

L-lysine biosynthesis I
1. L-Aspartate-4-semialdehyde hydro-lyase (adding pyruvate and cyclizing) (rxn01644_c0), EC 4.2.1.52
   L-Aspartate4-semialdehyde + Pyruvate → Dihydrodipicolinate + 2 H2O + H+  (cytosol)
   Genes: WP_070768502.1

Carbon fixation in photosynthetic organisms
1. Sedoheptulose 1,7-bisphosphate D-glyceraldehyde-3-phosphate-lyase (rxn01334_c0), EC 4.1.2.-, 4.1.2.13
   Sedoheptulose 1,7-bisphosphate ⇌ D-Erythrose4-phosphate + Glycerone-phosphate  (cytosol)
   Genes: WP_070768390.1
2. D-Fructose 6-phosphate:D-glyceraldehyde-3-phosphate glycolaldehyde transferase (rxn00785_c0), EC 2.2.1.1
   D-fructose-6-phosphate + Glyceraldehyde3-phosphate ⇌ D-Xylulose5-phosphate + D-Erythrose4-phosphate  (cytosol)
   Genes: WP_210400069.1

Aminobenzoate degradation
1. Acylamide aminohydrolase (rxn03869_c0), EC 3.5.1.4
   Benzamide + H2O → Benzoate + NH3  (cytosol)
   Genes: WP_070768429.1
2. 4-Nitrophenyl phosphate phosphohydrolase (rxn02166_c0), EC 3.1.3.1, 3.1.3.2, 3.1.3.41
   4-Nitrophenyl phosphate + H2O → PNP + Phosphate  (cytosol)
   Genes: WP_083319154.1 or WP_070768109.1

Carbon fixation pathways in prokaryotes
1. propanoyl-CoA:NADP+ 2-oxidoreductase (rxn00668_c0), EC 1.3.1.-, 1.3.1.84
   Acrylyl-CoA + NADPH ⇌ NADP + Propionyl-CoA  (cytosol)
   Genes: WP_246819249.1

Sulfur metabolism
1. thiosulfate:cyanide sulfurtranserase (rxn01416_c0), EC 2.8.1.1
   HCN + H2S2O3 ⇌ Thiocyanate + H+ + Sulfite  (cytosol)
   Genes: WP_070768395.1 or WP_070769247.1
2. adenosine 3',5'-bisphosphate,sulfite:oxidized-thioredoxin oxidoreductase (3'-phosphoadenosine-5'-phosphosulfate -forming) (rxn05239_c0), EC 1.8.4.8
   3-phosphoadenylylsulfate + trdrd → Adenosine 3-5-bisphosphate + H+ + Sulfite + trdox  (cytosol)
   Genes: WP_070767829.1 or WP_070768799.1 or WP_070768416.1

superoxide radicals degradation
1. Superoxide:superoxide oxidoreductase (rxn00206_c0), EC 1.15.1.1
   O2 + H2O2 → 2 O2- + 2 H+  (cytosol)
   Genes: WP_070768241.1

TCA cycle VII (acetate-producers)
1. FAD-dependent malate dehydrogenase (rxn08900_c0), EC 1.1.5.4, 1.1.99.16
   L-Malate + Ubiquinone-8 → Oxaloacetate + Ubiquinol-8  (cytosol)
   Genes: WP_070769452.1

Nitrogen metabolism
1. carbonate hydro-lyase (carbon-dioxide-forming) (rxn00102_c0), EC 4.2.1.1
   H+ + H2CO3 ⇌ H2O + CO2  (cytosol)
   Genes: WP_070768655.1
2. carbamate hydro-lyase (rxn05064_c0), EC 3.5.1.110, 4.2.1.104
   Carbamate + 2 H+ → CO2 + NH3  (cytosol)

Aminoacyl-tRNA biosynthesis
1. L-Proline:tRNA(Pro) ligase (AMP-forming) (rxn06445_c0), EC 6.1.1.15
   tRNA(Pro) + ATP + L-Proline → L-Prolyl-tRNA(Pro) + PPi + AMP + 2 H+  (cytosol)
   Genes: WP_070769448.1

glycerol degradation V
1. Phosphoenolpyruvate:glycerone phosphotransferase (rxn00745_c0), EC 2.7.1.121
   Glycerone + Phosphoenolpyruvate ⇌ Pyruvate + Glycerone-phosphate  (cytosol)
   Genes: WP_070768454.1

Glutathione metabolism
1. L-cysteinylglycine dipeptidase (rxn00650_c0), EC 3.4.11.1, 3.4.11.2, 3.4.11.23
   H2O + Cys-Gly ⇌ Glycine + L-Cysteine  (cytosol)
   Genes: WP_070769076.1 or WP_070767827.1 or WP_256381263.1 or WP_070769457.1 or WP_070768343.1 or WP_070769613.1

heterolactic fermentation
1. rxn11040 (rxn11040_c0), EC 1.1.1.343, 1.1.1.44
   6-Phospho-D-gluconate + NAD → NADH + CO2 + D-Ribulose5-phosphate  (cytosol)
   Genes: WP_070768080.1

ATP biosynthesis
1. F(1)-ATPase (rxn08173_c0), EC 3.6.3.14, 7.1.2.2
   ADP [cytosol] + Phosphate [cytosol] + 4 H+ [extracellular space] ⇌ H2O [cytosol] + ATP [cytosol] + 3 H+ [cytosol]
   Genes: WP_070769008.1 or WP_070769010.1 or WP_070769009.1 or (WP_070769007.1 and WP_070769004.1 and WP_070769027.1 and WP_070769005.1 and WP_070769003.1 and WP_070769006.1)

Tyrosine metabolism
1. 4-fumarylacetoacetate fumarylhydrolase (rxn00993_c0), EC 3.7.1.2
   Acetoacetate + H+ + Fumarate ⇌ Fumarylacetoacetate + H2O  (cytosol)
   Genes: WP_070769575.1

adenosylcobalamin biosynthesis II (aerobic)
1. S-adenosyl-L-methionine:uroporphyrinogen-III C-methyltransferase (rxn05005_c0), EC 2.1.1.107
   S-Adenosyl-L-methionine + UroporphyrinogenIII ⇌ Precorrin 1 + S-Adenosyl-homocysteine + H+  (cytosol)
   Genes: WP_070767969.1 or WP_083319182.1
2. S-adenosyl-L-methionine:precorrin-1 C-methyltransferase (rxn05006_c0), EC 2.1.1.107
   S-Adenosyl-L-methionine + Precorrin 1 ⇌ Precorrin 2 + S-Adenosyl-homocysteine  (cytosol)
   Genes: WP_070767969.1 or WP_083319182.1

D-Alanine metabolism
1. alanine racemase (rxn00283_c0), EC 5.1.1.1
   L-Alanine ⇌ D-Alanine  (cytosol)
   Genes: WP_070769175.1
2. D-AlanineD-Alanine ligase (ADP-forming) (rxn00851_c0), EC 6.3.2.4
   ATP + 2 D-Alanine → ADP + Phosphate + H+ + Ala-Ala  (cytosol)
   Genes: WP_070767767.1

Butanoate metabolism
1. Acetoacetate:CoA ligase (AMP-forming) (rxn00988_c0), EC 6.2.1.16
   ATP + CoA + Acetoacetate → Acetoacetyl-CoA + PPi + AMP + H+  (cytosol)
   Genes: WP_246819258.1 or WP_070767981.1 or WP_070768914.1 or WP_246819257.1 or WP_070767789.1
2. (R,R)-Butane-2,3-diol:NAD+ oxidoreductase (rxn39373_c0), EC 1.1.1.4
   BDOH + NAD ⇌ (-)-acetoin + NADH + H+  (cytosol)
   Genes: WP_070768514.1 or WP_070769272.1

aerobic respiration I (cytochrome c)
1. dihydronicotinamide adenine dinucleotide-coenzyme Q reductase (rxn08975_c0), EC 1.6.5.2, 1.6.5.3, 1.6.5.9
   NADH + H+ + Ubiquinone-8 → NAD + Ubiquinol-8  (cytosol)
   Genes: WP_070768073.1 or WP_246819200.1 or WP_070768536.1
2. fumarate reductase complex (i.e. FRD, involved in anaerobic respiration, repressed in aerobic respiration) (rxn09272_c0), EC 1.3.5.1, 1.3.99.1
   Succinate + Ubiquinone-8 ⇌ Fumarate + Ubiquinol-8  (cytosol)
   Genes: WP_070768890.1 or WP_070768889.1 or WP_070768888.1

Biosynthesis of unsaturated fatty acids
1. Stearoyl-CoA hydrolase (rxn08444_c0), EC 3.1.2.2
   strcoa + H2O → CoA + H+ + ocdca  (cytosol)
   Genes: WP_070768311.1

ophiobolin F biosynthesis
1. geranylgeranyl-diphosphate:isopentenyl-diphosphate transtransferase (rxn05287_c0), EC 2.5.1.81
   Isopentenyldiphosphate + Geranylgeranyl diphosphate → pendp + PPi + H+  (cytosol)
   Genes: WP_070768164.1

enterobacterial common antigen biosynthesis
1. UDP-N-acetyl-D-glucosamine:undecaprenyl-phosphate N-acetyl-D-glucosamine phosphotransferase (rxn08040_c0), EC 2.7.8.33
   UDP-N-acetylglucosamine + Undecaprenylphosphate ⇌ Undecaprenyl diphospho N-acetyl-glucosamine + UMP  (cytosol)
   Genes: WP_070769011.1

Fatty acid elongation
1. Palmitoyl-CoA hydrolase (rxn00943_c0), EC 3.1.2.2, 3.1.2.22
   H2O + Palmitoyl-CoA → CoA + H+ + Palmitate  (cytosol)
   Genes: WP_070768311.1

Selenocompound metabolism
1. ATP:selenide, water phosphotransferase (rxn02569_c0), EC 2.7.9.3
   Selenide + H2O + ATP → Selenophosphate + Phosphate + AMP + 2 H+  (cytosol)
   Genes: WP_070767951.1

pyruvate to cytochrome bo oxidase electron transfer
1. pyruvic (cytochrome b1) dehydrogenase (rxn09167_c0), EC 1.2.2.2, 1.2.5.1
   H2O + Pyruvate + Ubiquinone-8 → CO2 + Acetate + Ubiquinol-8  (cytosol)
   Genes: WP_070768632.1

long-chain fatty acid activation
1. acyl-coenzyme A ligase (rxn09449_c0), EC 6.2.1.3
   ATP + CoA + ocdca → PPi + AMP + H+ + strcoa  (cytosol)
   Genes: WP_246819258.1 or WP_070767981.1 or WP_070768914.1 or WP_246819257.1 or WP_070767789.1
2. acyl-coenzyme A ligase (rxn05736_c0), EC 6.2.1.3
   ATP + CoA + Myristic acid → PPi + AMP + H+ + Myristoyl-CoA  (cytosol)
   Genes: WP_246819258.1 or WP_070767981.1 or WP_070768914.1 or WP_246819257.1 or WP_070767789.1

Styrene degradation
1. AMID5 (rxn03839_c0), EC 3.5.1.4
   Acrylamide + H2O → Acrylate + NH3  (cytosol)
   Genes: WP_070768429.1

trehalose biosynthesis I
1. UDPglucose:D-glucose-6-phosphate 1-alpha-D-glucosyltransferase (rxn00605_c0), EC 2.4.1.15
   UDP-glucose + D-glucose-6-phosphate ⇌ UDP + Trehalose 6-phosphate  (cytosol)
   Genes: WP_070768636.1

beta-Alanine metabolism
1. 3-aminopropanal:NAD+ oxidoreductase (rxn00653_c0), EC 1.2.1.-, 1.2.1.19, 1.2.1.3
   beta-Alanine + NADH + 2 H+ ⇌ 3-Aminopropanal + H2O + NAD  (cytosol)
   Genes: WP_070768404.1
2. (R)-Pantoate:beta-alanine ligase (AMP-forming) (rxn01791_c0), EC 6.3.2.1
   Pantoate + ATP + beta-Alanine → PPi + AMP + 2 H+ + PAN  (cytosol)
   Genes: WP_070768666.1

superpathway of histidine, purine, and pyrimidine biosynthesis
1. (S)-dihydroorotate:quinone oxidoreductase (rxn08335_c0), EC 1.3.3.1, 1.3.5.2
   S-Dihydroorotate + Ubiquinone-8 → Orotate + Ubiquinol-8  (cytosol)
   Genes: WP_070768041.1

Tryptophan metabolism
1. Indole-3-acetamide amidohydrolase (rxn02222_c0), EC 3.5.1.4
   Indole-3-acetamide + H2O → Indoleacetate + NH3  (cytosol)
   Genes: WP_070768429.1
2. rxn02989 (rxn02989_c0)
   2-Amino-3-carboxymuconate semialdehyde → Quinolinate + H2O  (cytosol)

sedoheptulose bisphosphate bypass
1. ATP:Sedoheptulose 7-phosphate 1-phosphotransferase (rxn01343_c0), EC 2.7.1.11
   ATP + Sedoheptulose7-phosphate → ADP + H+ + Sedoheptulose 1,7-bisphosphate  (cytosol)
   Genes: WP_070768971.1

superpathway of purine nucleotides de novo biosynthesis II
1. glycinamide ribonucleotide transformylase (rxn04783_c0), EC 2.1.2.-
   ATP + Formate + GAR → ADP + Phosphate + H+ + N-Formyl-GAR  (cytosol)
   Genes: WP_083319119.1

pentose phosphate pathway (oxidative branch) I
1. D-glucose-6-phosphate:NADP+ 1-oxidoreductase (rxn00604_c0), EC 1.1.1.363, 1.1.1.49
   NADP + D-glucose-6-phosphate ⇌ NADPH + H+ + 6-phospho-D-glucono-1-5-lactone  (cytosol)
   Genes: WP_083319086.1

thiamine diphosphate biosynthesis I (E. coli)
1. thiamin phosphate synthase (rxn23043_c0), EC 2.5.1.3
   (2R,5Z)-4-methyl-5-[2-(phosphonatooxy)ethylidene]-2,5-dihydro-1,3-thiazole-2-carboxylate + 2 H+ + 4-Amino-2-methyl-5-diphosphomethylpyrimidine → CO2 + PPi + Thiamine phosphate  (cytosol)
   Genes: WP_070768075.1

Lipopolysaccharide biosynthesis
1. GTP:D-glycero-alpha-D-manno-heptose 1-phosphate guanylyltransferase (rxn16614_c0), EC 2.7.7.71
   1-O-phosphonato-D-glycero-alpha-D-manno-heptopyranose + GTP ⇌ GDP-D-alpha-D-heptose + PPi  (cytosol)
   Genes: WP_141759331.1

biotin biosynthesis I
1. biotin synthase (rxn17731_c0), EC 2.8.1.6
   Dethiobiotin + 2 S-Adenosyl-L-methionine + L-Cysteine → L-Alanine + 2 L-Methionine + BIOT + 2 5'-Deoxyadenosine  (cytosol)
   Genes: WP_070768579.1

pyruvate fermentation to acetate and lactate I
1. pyruvate:NAD+ 2-oxidoreductase (CoA-acetylating) (rxn00154_c0), EC 1.2.1.-, 1.2.1.M10, 1.2.4.1
   NAD + CoA + Pyruvate → NADH + CO2 + Acetyl-CoA  (cytosol)
   Genes: WP_070767754.1 or WP_070767971.1 or WP_070767800.1

methylerythritol phosphate pathway I
1. rxn43581_c0, EC 1.17.7.3
   Oxidized-flavodoxins + H2O + 1-Hydroxy-2-methyl-2-butenyl 4-diphosphate ⇌ Reduced-flavodoxins + 2 H+ + 2-C-methyl-D-erythritol2-4-cyclodiphosphate  (cytosol)
   Genes: WP_070769459.1

glucosylglycerate biosynthesis I
1. alpha-D-glucosyl-3-phospho-D-glycerate phosphohydrolase (rxn16507_c0), EC 3.1.3.85
   (2R)-2-(alpha-D-Glucopyranosyloxy)-3-(phosphonooxy)propanoate + H2O ⇌ (2R)-2-(alpha-D-glucopyranosyloxy)-3-hydroxypropanoate + Phosphate  (cytosol)
   Genes: WP_070769046.1

lipoate biosynthesis and incorporation III (Bacillus)
1. octanoyl:GcvH transferase (rxn23336_c0), EC 2.3.1.181
   Gcv-H + Octanoyl-ACP ⇌ N(6)-octanoyl-L-lysine residue + H+ + ACP  (cytosol)
   Genes: WP_070767750.1

glycogen degradation I
1. maltodextrin phosphorylase (rxn26127_c0), EC 2.4.1.1
   Phosphate + Maltotetraose → Amylotriose + Glucose-1-phosphate  (cytosol)
   Genes: WP_070769523.1

Lysine degradation
1. 6-Amino-2-oxohexanoate cyclation (rxn02916_c0)
   2-Oxo-6-aminocaproate → delta1-Piperideine-2-carboxylate + H2O + H+  (cytosol)

L-lysine degradation VII
1. RXN-8243 (rxn24718_c0)
   H2O2 + 2-Oxo-6-aminocaproate → 5-Aminopentanoate + H2O + CO2  (cytosol)

poly(ribitol phosphate) wall teichoic acid biosynthesis I (B. subtilis)
1. UDP-N-acetyl-D-mannosamine:N-acetyl-beta-D-glucosaminyldiphosphoundecaprenol beta-1,4-N-acetylmannosaminyltransferase (rxn03852_c0), EC 2.4.1.187
   UDP-N-acetyl-D-mannosamine + Undecaprenyl diphospho N-acetyl-glucosamine → N-Acetyl-beta-D-mannosaminyl-1,4-N-acetyl-D- glucosaminyldiphosphoundecaprenol + UDP  (cytosol)

rubber biosynthesis
1. Farnesyl diphosphate:Isopentenyl diphosphate farnesyl cistransferase (rxn03843_c0), EC 2.5.1.-
   Isopentenyldiphosphate + Farnesyldiphosphate → trans,trans,cis-Geranylgeranyl diphosphate + PPi + H+  (cytosol)

L-histidine degradation II
1. N-formimidoyl-L-glutamate iminohydrolase (rxn19728_c0), EC 3.5.3.13
   H2O + N-Formimino-L-glutamate → N-formyl-L-glutamate + NH3  (cytosol)
2. beta-citryl-L-glutamate hydrolase (rxn20235_c0), EC 3.5.1.68
   H2O + N-formyl-L-glutamate → L-Glutamate + Formate  (cytosol)

L-histidine degradation V
1. rxn45106_c0, EC 2.6.1.58
   Pyruvate + L-Histidine → L-Alanine  (cytosol)